# Cardiolipin Biosynthesis CL(18:2(9Z,12Z)/20:3(11Z,14Z,17Z)/16:1(9Z)/20:5(5Z,8Z,11Z,14Z,17Z)) (PW301880)

Organism: Mus musculus
Category: Metabolic
Propagated by homology from PW219846

## Summary
Cardiolipin (CL) is an important component of the inner mitochondrial membrane where it constitutes about 20% of the total lipid composition. It is essential for the optimal function of numerous enzymes that are involved in mitochondrial energy metabolism (Wikipedia). Cardiolipin biosynthesis occurs mainly in the mitochondria, but there also exists an alternative synthesis route for CDP-diacylglycerol that takes place in the endoplasmic reticulum. This second route may supplement this pathway. All membrane-localized enzymes are coloured dark green in the image. First, dihydroxyacetone phosphate (or glycerone phosphate) from glycolysis is used by the cytosolic enzyme glycerol-3-phosphate dehydrogenase [NAD(+)] to synthesize sn-glycerol 3-phosphate. Second, the mitochondrial outer membrane enzyme glycerol-3-phosphate acyltransferase esterifies an acyl-group to the sn-1 position of sn-glycerol 3-phosphate to form 1-acyl-sn-glycerol 3-phosphate (lysophosphatidic acid or LPA). Third, the enzyme 1-acyl-sn-glycerol-3-phosphate acyltransferase converts LPA into phosphatidic acid (PA or 1,2-diacyl-sn-glycerol 3-phosphate) by esterifying an acyl-group to the sn-2 position of the glycerol backbone. PA is then transferred to the inner mitochondrial membrane to continue cardiolipin synthesis. Fourth, magnesium-dependent phosphatidate cytidylyltransferase catalyzes the conversion of PA into CDP-diacylglycerol. Fifth, CDP-diacylglycerol--glycerol-3-phosphate 3-phosphatidyltransferase synthesizes phosphatidylglycerophosphate (PGP). Sixth, phosphatidylglycerophosphatase and protein-tyrosine phosphatase dephosphorylates PGP to form phosphatidylglycerol (PG). Last, cardiolipin synthase catalyzes the synthesis of cardiolipin by transferring a phosphatidyl group from a second CDP-diacylglycerol to PG. It requires a divalent metal cation cofactor.

## Reactions among these elements
1. Dihydroxyacetone phosphate + NADH => Glycerol 3-phosphate + NAD; catalysed by Glycerol-3-phosphate dehydrogenase [NAD(+)], cytoplasmic (Gpd1)
2. Linoleoyl-CoA + Glycerol 3-phosphate => Coenzyme A + LysoPA(18:2(9Z,12Z)/0:0); catalysed by Glycerol-3-phosphate acyltransferase (Gpam), glycerol-3-phosphate acyltransferase

## Proteins
Glycerol-3-phosphate dehydrogenase [NAD(+)], cytoplasmic (Gpd1, P13707); Glycerol-3-phosphate dehydrogenase [NAD(+)], cytoplasmic (Gpd1, Q5DTS5); 1-Acyl-sn-glycerol-3-phosphate acyltransferase epsilon (Agpat5, Q9D1E8); 1-acyl-sn-glycerol-3-phosphate acyltransferase epsilon (Agpat5, Q8CGN6); Phosphatidate cytidylyltransferase 2 (Cds2, Q99L43); Phosphatidate cytidylyltransferase 2 (Cds2, Q6NSU1); CDP-diacylglycerol--glycerol-3-phosphate 3-phosphatidyltransferase, mitochondrial (Pgs1, Q8BHF7); CDP-diacylglycerol--glycerol-3-phosphate 3-phosphatidyltransferase, mitochondrial (Pgs1, Q8R4R7); Phosphatidylglycerophosphatase and protein-tyrosine phosphatase 1 (Ptpmt1, Q66GT5); Phosphatidylglycerophosphatase and protein-tyrosine phosphatase 1 (Ptpmt1, Q9D622); Glycerol-3-phosphate acyltransferase; Cardiolipin synthase

## Genes in the diagram
Gpam, Crls1

## Metabolites
CDP-DG(16:1(9Z)/20:5(5Z,8Z,11Z,14Z,17Z)); Coenzyme A; Cytidine monophosphate; Cytidine triphosphate; Dihydroxyacetone phosphate; Eicosatrienoyl-CoA; Glycerol 3-phosphate; Hydrogen Ion; Linoleoyl-CoA; LysoPA(18:2(9Z,12Z)/0:0); NAD; NADH; PG(16:0/16:0); Phosphate; Pyrophosphate; Water